De Novo Triacylglycerol Biosynthesis TG(a-21:0/i-20:0/i-24:0) (SMP0106953, PW107994)

Organism: Rattus norvegicus
Category: Metabolic

Description
A triglyceride (TG, triacylglycerol, TAG, or triacylglyceride) is an ester derived from glycerol and three fatty acids. Triglycerides are the main constituents of body fat in humans and other animals, as well as vegetable fat. They are also present in the blood to enable the bidirectional transference of adipose fat and blood glucose from the liver, and are a major component of human skin oils (Wikipedia). De novo biosynthesis of triglycerides is also known as the phosphatidic acid pathway, and it is mainly associated with the liver and adipose tissue. All membrane-localized enzymes are coloured dark green in the image. First, dihydroxyacetone phosphate (or glycerone phosphate) from glycolysis is used by the cytosolic enzyme glycerol-3-phosphate dehydrogenase [NAD(+)] to synthesize sn-glycerol 3-phosphate. Second, the mitochondrial outer membrane enzyme glycerol-3-phosphate acyltransferase esterifies an acyl-group to the sn-1 position of sn-glycerol 3-phosphate to form 1-acyl-sn-glycerol 3-phosphate (lysophosphatidic acid or LPA). The next three steps are localized to the endoplasmic reticulum membrane. The enzyme 1-acyl-sn-glycerol-3-phosphate acyltransferase converts LPA into phosphatidic acid (1,2-diacyl-sn-glycerol 3-phosphate) by esterifying an acyl-group to the sn-2 position of the glycerol backbone. Next, magnesium-dependent phosphatidate phosphatase catalyzes the conversion of phosphatidic acid into diacylglycerol. Last, the enzyme diacylglycerol O-acyltransferase synthesizes triacylglycerol from diacylglycerol and a fatty acyl-CoA.

Reactions
1. NADH + Dihydroxyacetone phosphate + Hydrogen Ion => NAD + Glycerol 3-phosphate; catalyst: Glycerol-3-phosphate dehydrogenase [NAD(+)], cytoplasmic (Gpd1l)
2. Anteisoheneicosanoyl-CoA + Glycerol 3-phosphate => Coenzyme A + LPA(a-21:0/0:0); catalyst: Glycerol-3-phosphate acyltransferase 2, mitochondrial (Gpat2)
3. Transport: LPA(a-21:0/0:0) [Mitochondrial Outer Membrane] => LPA(a-21:0/0:0) [Endoplasmic Reticulum Membrane]
4. LPA(a-21:0/0:0) + Isoeicosanoyl-CoA => Coenzyme A + PA(a-21:0/i-20:0); catalyst: 1-acylglycerol-3-phosphate O-acyltransferase 1
5. Water + PA(a-21:0/i-20:0) => DG(a-21:0/i-20:0/0:0) + Phosphate; catalyst: Lipin 2
6. Isotetracosanoyl-CoA + DG(a-21:0/i-20:0/0:0) => Coenzyme A + TG(a-21:0/i-20:0/i-24:0); catalyst: Diacylglycerol O-acyltransferase (Dgat1)

Linked pathways
Glycolysis via Dihydroxyacetone phosphate

Proteins
Glycerol-3-phosphate dehydrogenase [NAD(+)] (Gpd1l, D3ZAP9); Glycerol-3-phosphate acyltransferase 2, mitochondrial (Gpat2, D3ZI76); 1-acylglycerol-3-phosphate O-acyltransferase 1; Lipin 2; Diacylglycerol O-acyltransferase 1 (Dgat1, Q9ERM3)

Metabolites
Anteisoheneicosanoyl-CoA; Coenzyme A; DG(a-21:0/i-20:0/0:0); Dihydroxyacetone phosphate; Glycerol 3-phosphate; Hydrogen Ion; Isoeicosanoyl-CoA; Isotetracosanoyl-CoA; LPA(a-21:0/0:0); NAD; NADH; PA(a-21:0/i-20:0); Phosphate; TG(a-21:0/i-20:0/i-24:0); Water